One subsystem of 267671.5.cop (O2U/Lepto-Gluc-Metab), a genome-scale metabolic model of an organism or community that the file does not name: 4 reactions and 6 genes.
The model file names no subsystems; reactions are grouped by the subsystem or pathway that their identifiers have in BiGG, VMH, KEGG or MetaCyc, so a group may be only a fragment of its pathway.
The model names genes by KEGG entries, such as lic:LIC_13279. These are probably homologs, not this organism's own genes.

reaction | equation | compartment | EC | gene rule | PMID
3-methylcrotonyl-CoA:acetyl-CoA C-acyltransferase | 5-Methyl-3-oxo-4-hexenoyl-CoA + CoA <=> Acetyl-CoA + Dimethylacryloyl-CoA | cytosol | 2.3.1.-, 2.3.1.16 | lic:LIC_13279 or lil:LA_2689 | -
7-methyl-3-oxo-6-octenoyl-CoA:acetyl-CoA C-acyltransferase | 7-Methyl-3-oxo-6-octenoyl-CoA + CoA <=> 5-Methylhex-4-enoyl-CoA + Acetyl-CoA | cytosol | 2.3.1.-, 2.3.1.16 | lic:LIC_13279 or lil:LA_2689 | -
3-Hydroxy-3-(4-Methylpent-3-En-1-Yl)Glutaryl-Coa Acetate-Lyase (7-Methyl-3-Oxooct-6-Enoyl-Coa-Forming) | 3-Hydroxy-3-(4-methylpent-3-en-1-yl)glutaryl-CoA <=> 7-Methyl-3-oxo-6-octenoyl-CoA + Acetate | cytosol | 4.1.3.26, 4.1.3.4 | lil:LA_0845 | -
3-hydroxy-5-methylhex-4-enoyl-CoA hydro-lyase | (2E)-5-Methylhexa-2,4-dienoyl-CoA + H2O <=> 3-Hydroxy-5-methylhex-4-enoyl-CoA | cytosol | 4.2.1.-, 4.2.1.17 | lie:LIF_A2699 or lil:LA_1032 or lis:LIL_10573 | -

Genes: lic:LIC_13279, lil:LA_2689, lil:LA_0845, lie:LIF_A2699, lil:LA_1032, lis:LIL_10573

Subsystem: Geraniol degradation